Francisella tularensis subsp. tularensis Schu 4 (ModelSEED/ProjectNotebooks): Alanine, aspartate and glutamate metabolism
Organism: Francisella tularensis subsp. tularensis SCHU S4
9 reactions and 13 genes.
The model file names no subsystems; reactions are grouped by the subsystem or pathway that their identifiers have in BiGG, VMH, KEGG or MetaCyc, so a group may be only a fragment of its pathway.

1. L-1-Pyrroline-5-carboxylate:NAD+ oxidoreductase (rxn00503), EC 1.5.1.12
   2 H2O + NAD + 1-Pyrroline-5-carboxylate <-> H+ + L-Glutamate + NADH  (cytosol)
   Genes: peg_1249

2. L-Glutamine:D-fructose-6-phosphate aminotransferase (hexose (rxn00555), EC 2.6.1.16
   L-Glutamine + D-fructose-6-phosphate <-> D-Glucosamine phosphate + L-Glutamate  (cytosol)
   Genes: peg_935

3. L-Glutamate 1-carboxy-lyase (rxn00194), EC 4.1.1.15
   H+ + L-Glutamate -> CO2 + GABA  (cytosol)
   Genes: peg_1541

4. L-Glutamate:NADP+ oxidoreductase (deaminating) (rxn00184), EC 1.4.1.3, 1.4.1.4
   H2O + L-Glutamate + NADP <-> H+ + 2-Oxoglutarate + NADPH + NH3  (cytosol)
   Genes: peg_927

5. L-Aspartate:2-oxoglutarate aminotransferase (rxn00260), EC 2.6.1.1
   2-Oxoglutarate + L-Aspartate <-> Oxaloacetate + L-Glutamate  (cytosol)
   Genes: peg_392 or peg_1425 or peg_1307

6. L-Glutamate:ammonia ligase (ADP-forming) (rxn00187), EC 6.3.1.2
   ATP + L-Glutamate + NH3 -> L-Glutamine + Phosphate + H+ + ADP  (cytosol)
   Genes: peg_643

7. L-aspartate:L-glutamine amido-ligase (AMP-forming) (rxn00416), EC 6.3.5.4
   L-Glutamine + ATP + H2O + L-Aspartate -> L-Asparagine + L-Glutamate + PPi + AMP  (cytosol)
   Genes: peg_877

8. L-Asparagine amidohydrolase (rxn00342), EC 3.5.1.1, 3.5.1.38
   L-Asparagine + H2O -> NH3 + L-Aspartate  (cytosol)
   Genes: peg_573 or peg_245 or peg_106

9. L-Aspartic acid:oxygen oxidoreductase (deaminating) (rxn00262), EC 1.4.3.16, 1.4.3.2
   H2O + O2 + L-Aspartate -> Oxaloacetate + H2O2 + NH3  (cytosol)
   Genes: peg_1160

Genes: peg_935, peg_1249, peg_573, peg_245, peg_106, peg_1541, peg_927, peg_643, peg_877, peg_392, peg_1425, peg_1307, peg_1160